One subsystem of AGORA2 Pseudomonas aeruginosa DK2, a genome-scale metabolic model of Pseudomonas aeruginosa DK2, version 2.01: 30 reactions and 33 genes.
Reactions are grouped by the subsystem they have in other AGORA2 strains.

reaction | equation | compartment | EC | gene rule | PMID
ATP synthase (four protons for one ATP), periplasmatic | ADP [cytoplasm] + 4 H+ [periplasm] + phosphate [cytoplasm] => ATP [cytoplasm] + H2O [cytoplasm] + 3 H+ [cytoplasm] | several | - | - | -
cytochrome-c oxidase (2 protons) | 2 Ferrocytochrome C + 2 H+ + 0.5 O2 => 2 Ferricytochrome c + H2O | cytoplasm | 1.9.3.1 | PADK2_RS00540 or PADK2_RS17925 or PADK2_RS17945 or PADK2_RS00545 or PADK2_RS17920 or PADK2_RS17940 or PADK2_RS17935 or PADK2_RS17915 or PADK2_RS17930 or PADK2_RS16345 or PADK2_RS17910 or PADK2_RS00555 or WP_031627669.1 | -
cytochrome-c oxidase (H+/e- = 2), periplasmatic | 2 Ferrocytochrome C [cytoplasm] + 6 H+ [cytoplasm] + 0.5 O2 [cytoplasm] => 2 Ferricytochrome c [cytoplasm] + H2O [cytoplasm] + 4 H+ [periplasm] | several | - | - | -
cytochrome oxidase bd (ubiquinol-8: 2 protons), periplasmatic | 2 H+ [cytoplasm] + 0.5 O2 [cytoplasm] + Ubiquinol-8 [cytoplasm] => H2O [cytoplasm] + 2 H+ [periplasm] + Ubiquinone-8 [cytoplasm] | several | - | - | -
formate dehydrogenase (quinone-8: 2 protons), periplasmatic | Formate [cytoplasm] + 3 H+ [cytoplasm] + Ubiquinone-8 [cytoplasm] => CO2 [cytoplasm] + 2 H+ [periplasm] + Ubiquinol-8 [cytoplasm] | several | - | - | -
FMNH2-dependent monooxygenase | Reduced FMN + Isethionic acid + O2 => FMN + glycolaldehyde + H2O + H+ + Sulfite | cytoplasm | 1.14.14.5 | WP_019372469.1 or WP_003091910.1 or WP_003097607.1 or PADK2_RS13535 or PADK2_RS11740 or PADK2_RS07105 or PADK2_RS11730 | -
FMNH2-dependent monooxygenase (methanesulfonate) | Reduced FMN + methanesulfonate + O2 => formaldehyde + FMN + H2O + H+ + Sulfite | cytoplasm | 1.14.14.34, 1.14.14.5, 1.14.14. | WP_019372469.1 or WP_003091910.1 or PADK2_RS11730 or PADK2_RS07105 or WP_003097607.1 or PADK2_RS13535 or PADK2_RS11740 | -
FMNH2-dependent monooxygenase (ethanesulfonate) | ethanesulfonate + Reduced FMN + O2 => Acetaldehyde + FMN + H2O + H+ + Sulfite | cytoplasm | - | PADK2_RS11730 or WP_003097607.1 or PADK2_RS13535 or PADK2_RS11740 or PADK2_RS07105 or WP_003091910.1 or WP_019372469.1 | -
FMNH2-dependent monooxygenase (butanesulfonate) | butanesulfonate + Reduced FMN + O2 => Butanal + FMN + H2O + H+ + Sulfite | cytoplasm | 1.14.14.5 | WP_019372469.1 or WP_003091910.1 or WP_003097607.1 or PADK2_RS11740 or PADK2_RS13535 or PADK2_RS07105 or PADK2_RS11730 | -
FMN-dependent monooxygenase (hexanesulfonate) | Reduced FMN + hexanesulfonate + O2 => FMN + H2O + H+ + hexanal + Sulfite | cytoplasm | - | WP_003091910.1 or WP_019372469.1 or PADK2_RS11730 or WP_003097607.1 or PADK2_RS11740 or PADK2_RS13535 or PADK2_RS07105 | -
FMNH2-dependent monooxygenase (sulfoacetate) | Reduced FMN + O2 + sulfoacetate => FMN + glyoxylate + H2O + H+ + Sulfite | cytoplasm | - | WP_003097607.1 or PADK2_RS07105 or PADK2_RS13535 or PADK2_RS11740 or PADK2_RS11730 or WP_019372469.1 or WP_003091910.1 | -
Fe2 NAD oxidoreductase | 2 Fe2+ + H+ + NAD+ <=> 2 Fe3+ + NADH | cytoplasm | - | PADK2_RS20810 | -
flavin reductase (NAD) | H+ + NADH + Riboflavin => NAD+ + Reduced riboflavin | cytoplasm | 1.5.1.36, 1.5.1.41 | PADK2_RS16690 | -
ferredoxin oxidoreductase | Reduced ferredoxin + NADP+ <=> Oxidized ferredoxin + H+ + NADPH | cytoplasm | 1.18.1.2 | PADK2_RS24470 or PADK2_RS07350 or WP_003110878.1 or WP_003091832.1 | -
hydrogenase (ubiquinone-8: 2 protons), periplasmatic | Hydrogen [cytoplasm] + 2 H+ [cytoplasm] + Ubiquinone-8 [cytoplasm] => 2 H+ [periplasm] + Ubiquinol-8 [cytoplasm] | several | - | - | -
NADH dehydrogenase (ubiquinone-8 ) | H+ + NADH + Ubiquinone-8 => NAD+ + Ubiquinol-8 | cytoplasm | 1.6.5.3 | PADK2_RS23590 or PADK2_RS11260 or WP_003112837.1 | -
NADH dehydrogenase (ubiquinone-8 & 3.5 protons), periplasmatic | 4.5 H+ [cytoplasm] + NADH [cytoplasm] + Ubiquinone-8 [cytoplasm] => 3.5 H+ [periplasm] + NAD+ [cytoplasm] + Ubiquinol-8 [cytoplasm] | several | - | - | -
Nitrate reductase (Ubiquinol-8), periplasmatic | 2 H+ [cytoplasm] + Nitrate [cytoplasm] + Ubiquinol-8 [cytoplasm] => H2O [cytoplasm] + 2 H+ [periplasm] + Nitrite [cytoplasm] + Ubiquinone-8 [cytoplasm] | several | - | - | -
nitrite Reductase (NADH) | 5 H+ + 3 NADH + Nitrite => 2 H2O + 3 NAD+ + Ammonium | cytoplasm | 1.7.1.15 | 1093787.3.3404_49.peg or 1093787.3.3405_52.peg | -
Nitrite reductase (NADP) | 5 H+ + 3 NADPH + Nitrite => 2 H2O + 3 NADP+ + Ammonium | cytoplasm | 1.7.1.4 | 1093787.3.3404_49.peg or 1093787.3.3405_52.peg | -
Respiratory nitrate reductase, periplasmic (Ubiquinol), periplasmatic | Nitrate [periplasm] + Ubiquinol-8 [cytoplasm] => H2O [periplasm] + Nitrite [periplasm] + Ubiquinone-8 [cytoplasm] | several | - | - | -
sn-glycerol 3-phosphate:quinone oxidoreductase | Glycerol 3-phosphate + Chinone <=> Dihydroxyacetone phosphate + Hydroquinone | cytoplasm | - | WP_003098460.1 or PADK2_RS26450 | -
Cytochrome oxidase, proton pump (Menaquinol), periplasmatic | 4 H+ [cytoplasm] + Menaquinol 8 [cytoplasm] + 0.5 O2 [cytoplasm] => H2O [cytoplasm] + 4 H+ [periplasm] + Menaquinone 8 [cytoplasm] | several | - | - | -
NADH dehydrogenase (menaquinone-8 & 0 protons) | H+ + Menaquinone 8 + NADH => Menaquinol 8 + NAD+ | cytoplasm | 1.6.5.3 | PADK2_RS11260 or WP_003112837.1 or PADK2_RS23590 | -
cytochrome oxidase bd (menaquinol-8: 2 protons), periplasmatic | 2 H+ [cytoplasm] + Menaquinol 8 [cytoplasm] + 0.5 O2 [cytoplasm] => H2O [cytoplasm] + 2 H+ [periplasm] + Menaquinone 8 [cytoplasm] | several | - | - | -
Nitrate reductase (Menaquinol-8), periplasmatic | 2 H+ [cytoplasm] + Menaquinol 8 [cytoplasm] + Nitrate [cytoplasm] => H2O [cytoplasm] + 2 H+ [periplasm] + Menaquinone 8 [cytoplasm] + Nitrite [cytoplasm] | several | - | - | -
Respiratory nitrate reductase, periplasmic (Menaquinol), periplasmatic | Menaquinol 8 [cytoplasm] + Nitrate [periplasm] => H2O [periplasm] + Menaquinone 8 [cytoplasm] + Nitrite [periplasm] | several | - | - | -
Trimethylamine N-oxide reductase (menaquinol 8) | H+ + Menaquinol 8 + Trimethylamine N-oxide => H2O + Menaquinone 8 + trimethylamine | cytoplasm | 1.6.6.9 | - | -
NADH dehydrogenase (demethylmenaquinone-8 & 0 protons) | 2-Demethylmenaquinone 8 + H+ + NADH => 2-Demethylmenaquinol 8 + NAD+ | cytoplasm | 1.6.5.3 | PADK2_RS11260 or WP_003112837.1 or PADK2_RS23590 | -
Trimethylamine N-oxide reductase (demethylmenaquinol 8) | 2-Demethylmenaquinol 8 + H+ + Trimethylamine N-oxide => 2-Demethylmenaquinone 8 + H2O + trimethylamine | cytoplasm | 1.6.6.9 | - | -

Genes: PADK2_RS00540, PADK2_RS17925, PADK2_RS17945, PADK2_RS00545, PADK2_RS17920, PADK2_RS17940, PADK2_RS17935, PADK2_RS17915, PADK2_RS17930, PADK2_RS16345, PADK2_RS17910, PADK2_RS00555, WP_031627669.1, WP_019372469.1, WP_003091910.1, WP_003097607.1, PADK2_RS13535, PADK2_RS11740, PADK2_RS07105, PADK2_RS11730, PADK2_RS20810, PADK2_RS16690, PADK2_RS24470, PADK2_RS07350, WP_003110878.1, WP_003091832.1, PADK2_RS11260, WP_003112837.1, PADK2_RS23590, 1093787.3.3404_49.peg, 1093787.3.3405_52.peg, WP_003098460.1, PADK2_RS26450

Subsystem: Respiration